MetaCyc:L-threonine biosynthesis in an organism or community that the file does not name
Subsystem of Model Exported from COBRA Toolbox (emilpaulitz/PCM), a genome-scale metabolic model of an organism or community that the file does not name. It holds 3 reactions and 3 genes.

1. H-Ser kinase (HSerK_h), EC 2.7.1.39
   Adenosine 5-triphosphate + Homoserine + 0.216762 prot_G00506 → Adenosine 5-diphosphate + H+, proton + O-Phosphohomoserine  (chloroplast)
   Genes: ATYo_0_2G17180

2. O-phospho-L-homoserine phosphate-lyase (adding water;L-threonine-forming) (R01466_EXP_1), EC 4.2.3.1
   H2O, water + O-Phosphohomoserine + 3.77722 prot_G00395 → Orthophosphate + L-Threonine  (chloroplast)
   Genes: ATYo_0_1G65270

3. O-phospho-L-homoserine phosphate-lyase (adding water;L-threonine-forming) (R01466_EXP_2), EC 4.2.3.1
   H2O, water + O-Phosphohomoserine + 3.83048 prot_G01137 → Orthophosphate + L-Threonine  (chloroplast)
   Genes: ATYo_0_4G37250